A KEGG organism pathway
Organism: Agromyces protaetiae (Prokaryotes > Bacteria > Actinomycetota > Agromyces)
The steps and any description are KEGG's general ones. This genome's genes are matched to them by orthology.
Only part of this genome's gene assignments is listed here. (part 2 of 6)

Reaction sequence 21
1) D-Glucose 1-phosphate <=> dTDP-glucose. dTTP + D-Glucose 1-phosphate <=> Diphosphate + dTDP-glucose (R02328, EC 2.7.7.24). Catalysed by glucose-1-phosphate thymidylyltransferase: rfbA (ET445_15875).
2) dTDP-glucose <=> dTDP-4-oxo-6-deoxy-D-glucose. dTDP-glucose <=> dTDP-4-oxo-6-deoxy-D-glucose + H2O (R06513, EC 4.2.1.46). Catalysed by dTDP-glucose 4,6-dehydratase: rfbB (ET445_15885).
3) dTDP-4-oxo-6-deoxy-D-glucose <=> dTDP-4-dehydro-beta-L-rhamnose (R06514, EC 5.1.3.13). Catalysed by dTDP-4-dehydrorhamnose 3,5-epimerase: ET445_15880.
4) dTDP-4-dehydro-beta-L-rhamnose <=> dTDP-L-rhamnose. dTDP-L-rhamnose + NADP+ <=> dTDP-4-dehydro-beta-L-rhamnose + NADPH + H+ (R02777, EC 1.1.1.133). Catalysed by dTDP-4-dehydrorhamnose reductase: rfbD (ET445_15890).

Reaction sequence 22
1) Octanoyl-[acp] <=> [Lipoyl-carrier protein E2]-N6-octanoyl-L-lysine. Octanoyl-[acp] + Lipoyl-carrier protein E2 <=> [Lipoyl-carrier protein E2]-N6-octanoyl-L-lysine + Acyl-carrier protein (R12427, EC 2.3.1.181). Catalysed by lipoyl(octanoyl) transferase: lipB (ET445_12785).
2) [Lipoyl-carrier protein E2]-N6-octanoyl-L-lysine <=> Enzyme N6-(dihydrolipoyl)lysine. [Lipoyl-carrier protein E2]-N6-octanoyl-L-lysine + [Fe-S] cluster scaffold protein carrying a [4Fe-4S]2+ cluster + 2 S-Adenosyl-L-methionine + 2 Reduced [2Fe-2S] ferredoxin + 8 H+ <=> Enzyme N6-(dihydrolipoyl)lysine + [Fe-S] cluster scaffold protein + 2 Hydrogen sulfide + 4 Fe2+ + 2 L-Methionine + 2 5'-Deoxyadenosine + 2 Oxidized [2Fe-2S] ferredoxin (R12423, EC 2.8.1.8). Catalysed by lipoyl synthase: lipA (ET445_12790).
3) From the substrate of step 1: Octanoyl-[acp] <=> [Glycine cleavage system H]-N6-octanoyl-L-lysine. Octanoyl-[acp] + Glycine cleavage system H <=> [Glycine cleavage system H]-N6-octanoyl-L-lysine + Acyl-carrier protein (R12428, EC 2.3.1.181). Catalysed by lipoyl(octanoyl) transferase: lipB.
4) [Glycine cleavage system H]-N6-octanoyl-L-lysine <=> Dihydrolipoylprotein. [Glycine cleavage system H]-N6-octanoyl-L-lysine + [Fe-S] cluster scaffold protein carrying a [4Fe-4S]2+ cluster + 2 S-Adenosyl-L-methionine + 2 Reduced [2Fe-2S] ferredoxin + 8 H+ <=> Dihydrolipoylprotein + [Fe-S] cluster scaffold protein + 2 Hydrogen sulfide + 4 Fe2+ + 2 L-Methionine + 2 5'-Deoxyadenosine + 2 Oxidized [2Fe-2S] ferredoxin (R12424, EC 2.8.1.8). Catalysed by lipoyl synthase: lipA.

Reaction sequence 23
1) 5-(2-Hydroxyethyl)-4-methylthiazole <=> 4-Methyl-5-(2-phosphooxyethyl)thiazole. ATP + 5-(2-Hydroxyethyl)-4-methylthiazole <=> ADP + 4-Methyl-5-(2-phosphooxyethyl)thiazole (R04448, EC 2.7.1.50). Catalysed by hydroxyethylthiazole kinase: ET445_06125.
2) New starting compound: 4-Amino-5-hydroxymethyl-2-methylpyrimidine <=> 4-Amino-2-methyl-5-(phosphooxymethyl)pyrimidine. ATP + 4-Amino-5-hydroxymethyl-2-methylpyrimidine <=> ADP + 4-Amino-2-methyl-5-(phosphooxymethyl)pyrimidine (R03471, EC 2.7.1.49). Catalysed by hydroxymethylpyrimidine/phosphomethylpyrimidine kinase: ET445_06115.
3) 4-Amino-2-methyl-5-(phosphooxymethyl)pyrimidine <=> 4-Amino-5-hydroxymethyl-2-methylpyrimidine diphosphate. ATP + 4-Amino-2-methyl-5-(phosphooxymethyl)pyrimidine <=> ADP + 4-Amino-5-hydroxymethyl-2-methylpyrimidine diphosphate (R04509, EC 2.7.4.7). Catalysed by hydroxymethylpyrimidine/phosphomethylpyrimidine kinase: ET445_06115.
4) 4-Amino-5-hydroxymethyl-2-methylpyrimidine diphosphate + 4-Methyl-5-(2-phosphooxyethyl)thiazole <=> Thiamin monophosphate. 4-Amino-5-hydroxymethyl-2-methylpyrimidine diphosphate + 4-Methyl-5-(2-phosphooxyethyl)thiazole <=> Diphosphate + Thiamin monophosphate (R03223, EC 2.5.1.3). Catalysed by thiamine-phosphate pyrophosphorylase: thiE (ET445_06120).

Reaction sequence 24
1) 3-Phospho-D-glycerate <=> 3-Phosphonooxypyruvate. 3-Phospho-D-glycerate + NAD+ <=> 3-Phosphonooxypyruvate + NADH + H+ (R01513, EC 1.1.1.95). Catalysed by D-3-phosphoglycerate dehydrogenase / 2-oxoglutarate reductase: ET445_10455, ET445_10665.
2) 3-Phosphonooxypyruvate <=> O-Phospho-L-serine. O-Phospho-L-serine + 2-Oxoglutarate <=> 3-Phosphonooxypyruvate + L-Glutamate (R04173, EC 2.6.1.52). Catalysed by phosphoserine aminotransferase: ET445_08170.
3) O-Phospho-L-serine <=> L-Serine. O-Phospho-L-serine + H2O <=> L-Serine + Orthophosphate (R00582, EC 3.1.3.3). Catalysed by phosphoserine phosphatase: serB (ET445_12305).

Reaction sequence 25
1) L-Glutamate <=> L-Glutamyl 5-phosphate. ATP + L-Glutamate <=> ADP + L-Glutamyl 5-phosphate (R00239, EC 2.7.2.11). Catalysed by glutamate 5-kinase: proB (ET445_12170).
2) L-Glutamyl 5-phosphate <=> L-Glutamate 5-semialdehyde. L-Glutamate 5-semialdehyde + Orthophosphate + NADP+ <=> L-Glutamyl 5-phosphate + NADPH + H+ (R03313, EC 1.2.1.41). Catalysed by glutamate-5-semialdehyde dehydrogenase: ET445_12175.
3) L-Glutamate 5-semialdehyde <=> (S)-1-Pyrroline-5-carboxylate. L-Glutamate 5-semialdehyde <=> (S)-1-Pyrroline-5-carboxylate + H2O (R03314). Non-enzymatic.
4) (S)-1-Pyrroline-5-carboxylate <=> L-Proline. L-Proline + NADP+ <=> (S)-1-Pyrroline-5-carboxylate + NADPH + H+ (R01251, EC 1.5.1.2). Catalysed by pyrroline-5-carboxylate reductase: ET445_02105.

Reaction sequence 26
1) Carbamoyl phosphate + L-Ornithine <=> L-Citrulline. Carbamoyl phosphate + L-Ornithine <=> Orthophosphate + L-Citrulline (R01398, EC 2.1.3.3). Catalysed by ornithine carbamoyltransferase: argF (ET445_14090).
2) L-Citrulline + L-Aspartate <=> N-(L-Arginino)succinate. ATP + L-Citrulline + L-Aspartate <=> AMP + Diphosphate + N-(L-Arginino)succinate (R01954, EC 6.3.4.5). Catalysed by argininosuccinate synthase: argG (ET445_05180).
3) N-(L-Arginino)succinate <=> L-Arginine + Fumarate. N-(L-Arginino)succinate <=> Fumarate + L-Arginine (R01086, EC 4.3.2.1). Catalysed by argininosuccinate lyase: argH (ET445_14085).

Reaction sequence 27
1) D-Fructose 6-phosphate <=> D-Mannose 6-phosphate. D-Mannose 6-phosphate <=> D-Fructose 6-phosphate (R00772, EC 5.3.1.8). Catalysed by mannose-6-phosphate isomerase: manA (ET445_15725).
2) D-Mannose 6-phosphate <=> D-Mannose 1-phosphate (R01818, EC 5.4.2.8). Catalysed by phosphomannomutase: ET445_15685, ET445_16015.
3) D-Mannose 1-phosphate <=> GDP-mannose. GTP + D-Mannose 1-phosphate <=> Diphosphate + GDP-mannose (R00885, EC 2.7.7.13). Catalysed by mannose-1-phosphate guanylyltransferase: ET445_16070.

Reaction sequence 28
1) L-Serine <=> O-Acetyl-L-serine. L-Serine + Acetyl-CoA <=> O-Acetyl-L-serine + CoA (R00586, EC 2.3.1.30). Catalysed by serine O-acetyltransferase: cysE (ET445_15240).
2) O-Acetyl-L-serine + Hydrogen sulfide <=> L-Cysteine. O-Acetyl-L-serine + Hydrogen sulfide <=> L-Cysteine + Acetate (R00897, EC 2.5.1.47). Catalysed by cysteine synthase: cysK (ET445_15235).

Reaction sequence 29
1) L-Arginine <=> L-Ornithine. L-Arginine + H2O <=> L-Ornithine + Urea (R00551, EC 3.5.3.1). Catalysed by arginase: ET445_15325.
2) L-Ornithine <=> Putrescine. L-Ornithine <=> Putrescine + CO2 (R00670, EC 4.1.1.17). Catalysed by ornithine decarboxylase: ET445_07660.

Reaction sequence 30
1) L-Proline <=> (S)-1-Pyrroline-5-carboxylate. L-Proline + Quinone <=> (S)-1-Pyrroline-5-carboxylate + Hydroquinone (R01253, EC 1.5.5.2). Catalysed by RHH-type transcriptional regulator, proline utilization regulon repressor / proline dehydrogenase / delta 1-pyrroline-5-carboxylate dehydrogenase: ET445_02775.
2) (S)-1-Pyrroline-5-carboxylate <=> L-Glutamate 5-semialdehyde. L-Glutamate 5-semialdehyde <=> (S)-1-Pyrroline-5-carboxylate + H2O (R03314). Non-enzymatic.
3) L-Glutamate 5-semialdehyde <=> L-Glutamate. L-Glutamate 5-semialdehyde + NADP+ + H2O <=> L-Glutamate + NADPH + H+ (R13148, EC 1.2.1.88). Catalysed by RHH-type transcriptional regulator, proline utilization regulon repressor / proline dehydrogenase / delta 1-pyrroline-5-carboxylate dehydrogenase: ET445_02775.

Reaction sequence 31 (genes listed for only part of it)
1) Palmitoyl-CoA <=> trans-Hexadec-2-enoyl-CoA. Palmitoyl-CoA + FAD <=> trans-Hexadec-2-enoyl-CoA + FADH2 (R01279, EC 1.3.3.6, 1.3.8.7). Catalysed by acyl-CoA oxidase: ET445_06475; acyl-CoA dehydrogenase: ET445_01315.
2) trans-Hexadec-2-enoyl-CoA <=> (S)-3-Hydroxyhexadecanoyl-CoA. Reaction R04738.
3) (S)-3-Hydroxyhexadecanoyl-CoA <=> 3-Oxopalmitoyl-CoA. (S)-3-Hydroxyhexadecanoyl-CoA + NAD+ <=> 3-Oxopalmitoyl-CoA + NADH + H+ (R04737, EC 1.1.1.35). Catalysed by 3-hydroxyacyl-CoA dehydrogenase: ET445_06035.
4) 3-Oxopalmitoyl-CoA <=> Tetradecanoyl-CoA + Acetyl-CoA. Tetradecanoyl-CoA + Acetyl-CoA <=> CoA + 3-Oxopalmitoyl-CoA (R03991, EC 2.3.1.16). Catalysed by acetyl-CoA acyltransferase: ET445_11535, ET445_16240.
5) Tetradecanoyl-CoA <=> trans-Tetradec-2-enoyl-CoA. Tetradecanoyl-CoA + FAD <=> trans-Tetradec-2-enoyl-CoA + FADH2 (R03990, EC 1.3.3.6, 1.3.8.7). Catalysed by acyl-CoA oxidase: ET445_06475; acyl-CoA dehydrogenase: ET445_01315.
6) trans-Tetradec-2-enoyl-CoA <=> (S)-3-Hydroxytetradecanoyl-CoA. Reaction R04740.
7) (S)-3-Hydroxytetradecanoyl-CoA <=> 3-Oxotetradecanoyl-CoA. (S)-3-Hydroxytetradecanoyl-CoA + NAD+ <=> 3-Oxotetradecanoyl-CoA + NADH (R04739, EC 1.1.1.35). Catalysed by 3-hydroxyacyl-CoA dehydrogenase: ET445_06035.
8) 3-Oxotetradecanoyl-CoA <=> Lauroyl-CoA + Acetyl-CoA. Lauroyl-CoA + Acetyl-CoA <=> CoA + 3-Oxotetradecanoyl-CoA (R03858, EC 2.3.1.16). Catalysed by acetyl-CoA acyltransferase: ET445_11535, ET445_16240.
9) Lauroyl-CoA <=> 2-trans-Dodecenoyl-CoA. Lauroyl-CoA + FAD <=> 2-trans-Dodecenoyl-CoA + FADH2 (R03857, EC 1.3.3.6, 1.3.8.7). Catalysed by acyl-CoA oxidase: ET445_06475; acyl-CoA dehydrogenase: ET445_01315.
10) 2-trans-Dodecenoyl-CoA <=> (S)-3-Hydroxydodecanoyl-CoA. Reaction R04170.
11) (S)-3-Hydroxydodecanoyl-CoA <=> 3-Oxododecanoyl-CoA. (S)-3-Hydroxydodecanoyl-CoA + NAD+ <=> 3-Oxododecanoyl-CoA + NADH + H+ (R04741, EC 1.1.1.35). Catalysed by 3-hydroxyacyl-CoA dehydrogenase: ET445_06035.
12) 3-Oxododecanoyl-CoA <=> Decanoyl-CoA + Acetyl-CoA. Decanoyl-CoA + Acetyl-CoA <=> CoA + 3-Oxododecanoyl-CoA (R04742, EC 2.3.1.16). Catalysed by acetyl-CoA acyltransferase: ET445_11535, ET445_16240.
13) Decanoyl-CoA <=> trans-Dec-2-enoyl-CoA. Decanoyl-CoA + FAD <=> trans-Dec-2-enoyl-CoA + FADH2 (R04754, EC 1.3.3.6, 1.3.8.7). Catalysed by acyl-CoA oxidase: ET445_06475; acyl-CoA dehydrogenase: ET445_01315.
14) trans-Dec-2-enoyl-CoA <=> (S)-Hydroxydecanoyl-CoA. Reaction R04744.
15) (S)-Hydroxydecanoyl-CoA <=> 3-Oxodecanoyl-CoA. (S)-Hydroxydecanoyl-CoA + NAD+ <=> 3-Oxodecanoyl-CoA + NADH + H+ (R04743, EC 1.1.1.35). Catalysed by 3-hydroxyacyl-CoA dehydrogenase: ET445_06035.
16) 3-Oxodecanoyl-CoA <=> Octanoyl-CoA + Acetyl-CoA. Octanoyl-CoA + Acetyl-CoA <=> CoA + 3-Oxodecanoyl-CoA (R03778, EC 2.3.1.16). Catalysed by acetyl-CoA acyltransferase: ET445_11535, ET445_16240.
17) Octanoyl-CoA <=> trans-Oct-2-enoyl-CoA. Octanoyl-CoA + FAD <=> trans-Oct-2-enoyl-CoA + FADH2 (R03777, EC 1.3.3.6, 1.3.8.7). Catalysed by acyl-CoA oxidase: ET445_06475; acyl-CoA dehydrogenase: ET445_01315.
18) trans-Oct-2-enoyl-CoA <=> (S)-3-Hydroxyoctanoyl-CoA. Reaction R04746.
19) (S)-3-Hydroxyoctanoyl-CoA <=> 3-Oxooctanoyl-CoA. (S)-3-Hydroxyoctanoyl-CoA + NAD+ <=> 3-Oxooctanoyl-CoA + NADH + H+ (R04745, EC 1.1.1.35). Catalysed by 3-hydroxyacyl-CoA dehydrogenase: ET445_06035.
20) 3-Oxooctanoyl-CoA <=> Hexanoyl-CoA + Acetyl-CoA. Hexanoyl-CoA + Acetyl-CoA <=> CoA + 3-Oxooctanoyl-CoA (R04747, EC 2.3.1.16). Catalysed by acetyl-CoA acyltransferase: ET445_11535, ET445_16240.
21) Hexanoyl-CoA <=> trans-Hex-2-enoyl-CoA. Hexanoyl-CoA + FAD <=> trans-Hex-2-enoyl-CoA + FADH2 (R04751, EC 1.3.3.6, 1.3.8.7). Catalysed by acyl-CoA oxidase: ET445_06475; acyl-CoA dehydrogenase: ET445_01315.
22) trans-Hex-2-enoyl-CoA <=> (S)-Hydroxyhexanoyl-CoA. Reaction R04749.
23) (S)-Hydroxyhexanoyl-CoA <=> 3-Oxohexanoyl-CoA. (S)-Hydroxyhexanoyl-CoA + NAD+ <=> 3-Oxohexanoyl-CoA + NADH + H+ (R04748, EC 1.1.1.35). Catalysed by 3-hydroxyacyl-CoA dehydrogenase: ET445_06035.
24) 3-Oxohexanoyl-CoA <=> Butanoyl-CoA + Acetyl-CoA. Acetyl-CoA + Butanoyl-CoA <=> CoA + 3-Oxohexanoyl-CoA (R01177, EC 2.3.1.16, 2.3.1.9). Catalysed by acetyl-CoA C-acetyltransferase: ET445_14960; acetyl-CoA acyltransferase: ET445_11535, ET445_16240.
25) Butanoyl-CoA <=> Crotonoyl-CoA. Butanoyl-CoA + FAD <=> FADH2 + Crotonoyl-CoA (R01175, EC 1.3.3.6, 1.3.8.7). Catalysed by acyl-CoA oxidase: ET445_06475; acyl-CoA dehydrogenase: ET445_01315.
26) Crotonoyl-CoA <=> (S)-3-Hydroxybutanoyl-CoA. (S)-3-Hydroxybutanoyl-CoA <=> Crotonoyl-CoA + H2O (R03026, EC 4.2.1.150). Catalysed by short-chain-enoyl-CoA hydratase: ET445_05765.
27) (S)-3-Hydroxybutanoyl-CoA <=> Acetoacetyl-CoA. (S)-3-Hydroxybutanoyl-CoA + NAD+ <=> Acetoacetyl-CoA + NADH + H+ (R01975, EC 1.1.1.35). Catalysed by 3-hydroxyacyl-CoA dehydrogenase: ET445_06035.
28) Acetoacetyl-CoA <=> Acetyl-CoA. 2 Acetyl-CoA <=> CoA + Acetoacetyl-CoA (R00238, EC 2.3.1.16, 2.3.1.9). Catalysed by acetyl-CoA C-acetyltransferase: ET445_14960; acetyl-CoA acyltransferase: ET445_11535, ET445_16240.

Reaction sequence 32 (genes listed for only part of it)
1) GTP <=> Formamidopyrimidine nucleoside triphosphate. GTP + H2O <=> Formamidopyrimidine nucleoside triphosphate (R00428, EC 3.5.4.16). Catalysed by GTP cyclohydrolase IA: ET445_06690.
2) Formamidopyrimidine nucleoside triphosphate <=> 2,5-Diaminopyrimidine nucleoside triphosphate. Formamidopyrimidine nucleoside triphosphate + H2O <=> 2,5-Diaminopyrimidine nucleoside triphosphate + Formate (R05046, EC 3.5.4.16). Catalysed by GTP cyclohydrolase IA: ET445_06690.
3) 2,5-Diaminopyrimidine nucleoside triphosphate <=> 2,5-Diamino-6-(5'-triphosphoryl-3',4'-trihydroxy-2'-oxopentyl)-amino-4-oxopyrimidine (R05048, EC 3.5.4.16). Catalysed by GTP cyclohydrolase IA: ET445_06690.
4) 2,5-Diamino-6-(5'-triphosphoryl-3',4'-trihydroxy-2'-oxopentyl)-amino-4-oxopyrimidine <=> 7,8-Dihydroneopterin 3'-triphosphate. 7,8-Dihydroneopterin 3'-triphosphate + H2O <=> 2,5-Diamino-6-(5'-triphosphoryl-3',4'-trihydroxy-2'-oxopentyl)-amino-4-oxopyrimidine (R04639, EC 3.5.4.16). Catalysed by GTP cyclohydrolase IA: ET445_06690.
5) 7,8-Dihydroneopterin 3'-triphosphate <=> Dihydroneopterin phosphate. Reaction R04638.
6) Dihydroneopterin phosphate <=> 7,8-Dihydroneopterin. Reaction R04621.
7) 7,8-Dihydroneopterin <=> 6-(Hydroxymethyl)-7,8-dihydropterin. 7,8-Dihydroneopterin <=> Glycolaldehyde + 6-(Hydroxymethyl)-7,8-dihydropterin (R03504, EC 4.1.2.25). Catalysed by 7,8-dihydroneopterin aldolase/epimerase/oxygenase: folB (ET445_06700).
8) 6-(Hydroxymethyl)-7,8-dihydropterin <=> 6-Hydroxymethyl-7,8-dihydropterin diphosphate. ATP + 6-(Hydroxymethyl)-7,8-dihydropterin <=> AMP + 6-Hydroxymethyl-7,8-dihydropterin diphosphate (R03503, EC 2.7.6.3). Catalysed by 2-amino-4-hydroxy-6-hydroxymethyldihydropteridine diphosphokinase: folK (ET445_06705).
9) From the product of step 7: 6-(Hydroxymethyl)-7,8-dihydropterin <=> Dihydropteroate. 6-(Hydroxymethyl)-7,8-dihydropterin + 4-Aminobenzoate <=> Dihydropteroate + H2O (R03066, EC 2.5.1.15). Catalysed by dihydropteroate synthase: folP (ET445_06695), folP (ET445_08130).
10) From the product of step 8: 6-Hydroxymethyl-7,8-dihydropterin diphosphate <=> Dihydropteroate. 6-Hydroxymethyl-7,8-dihydropterin diphosphate + 4-Aminobenzoate <=> Diphosphate + Dihydropteroate (R03067, EC 2.5.1.15). Catalysed by dihydropteroate synthase: folP.
11) Dihydropteroate <=> Dihydrofolate. ATP + Dihydropteroate + L-Glutamate <=> ADP + Orthophosphate + Dihydrofolate (R02237, EC 6.3.2.12, 6.3.2.17). Catalysed by dihydrofolate synthase / folylpolyglutamate synthase: ET445_12125.
12) Dihydrofolate <=> Tetrahydrofolate. Tetrahydrofolate + NAD+ <=> Dihydrofolate + NADH + H+ (R00936, EC 1.5.1.3). Catalysed by dihydrofolate reductase: ET445_14340. Alternatively: Tetrahydrofolate + NADP+ <=> Dihydrofolate + NADPH + H+ (R00939, EC 1.5.1.3). Catalysed by dihydrofolate reductase: ET445_14340.

Reaction sequence 33
1) 5-Phospho-alpha-D-ribose 1-diphosphate + L-Glutamine <=> 5-Phosphoribosylamine. 5-Phosphoribosylamine + Diphosphate + L-Glutamate <=> L-Glutamine + 5-Phospho-alpha-D-ribose 1-diphosphate + H2O (R01072, EC 2.4.2.14). Catalysed by amidophosphoribosyltransferase: ET445_05535.
2) 5-Phosphoribosylamine <=> 5'-Phosphoribosylglycinamide. ATP + 5-Phosphoribosylamine + Glycine <=> ADP + Orthophosphate + 5'-Phosphoribosylglycinamide (R04144, EC 6.3.4.13). Catalysed by phosphoribosylamine---glycine ligase: purD (ET445_05490).
3) 5'-Phosphoribosylglycinamide <=> 5'-Phosphoribosyl-N-formylglycinamide. 10-Formyltetrahydrofolate + 5'-Phosphoribosylglycinamide <=> Tetrahydrofolate + 5'-Phosphoribosyl-N-formylglycinamide (R04325, EC 2.1.2.2). Catalysed by phosphoribosylglycinamide formyltransferase 1: ET445_07615.
4) 5'-Phosphoribosyl-N-formylglycinamide <=> 2-(Formamido)-N1-(5'-phosphoribosyl)acetamidine. ATP + 5'-Phosphoribosyl-N-formylglycinamide + L-Glutamine + H2O <=> ADP + Orthophosphate + 2-(Formamido)-N1-(5'-phosphoribosyl)acetamidine + L-Glutamate (R04463, EC 6.3.5.3). Catalysed by phosphoribosylformylglycinamidine synthase subunit PurS: purS (ET445_05405); phosphoribosylformylglycinamidine synthase subunit PurL: purL (ET445_05330).
5) 2-(Formamido)-N1-(5'-phosphoribosyl)acetamidine <=> Aminoimidazole ribotide. ATP + 2-(Formamido)-N1-(5'-phosphoribosyl)acetamidine <=> ADP + Orthophosphate + Aminoimidazole ribotide (R04208, EC 6.3.3.1). Catalysed by phosphoribosylformylglycinamidine cyclo-ligase: ET445_05560.
6) Aminoimidazole ribotide <=> 5-Carboxyamino-1-(5-phospho-D-ribosyl)imidazole. ATP + Aminoimidazole ribotide + HCO3- <=> ADP + Orthophosphate + 5-Carboxyamino-1-(5-phospho-D-ribosyl)imidazole (R07404, EC 6.3.4.18). Catalysed by 5-(carboxyamino)imidazole ribonucleotide synthase: ET445_15910.
7) 5-Carboxyamino-1-(5-phospho-D-ribosyl)imidazole <=> 1-(5-Phospho-D-ribosyl)-5-amino-4-imidazolecarboxylate (R07405, EC 5.4.99.18). Catalysed by 5-(carboxyamino)imidazole ribonucleotide mutase: purE (ET445_15905).
8) 1-(5-Phospho-D-ribosyl)-5-amino-4-imidazolecarboxylate <=> 1-(5'-Phosphoribosyl)-5-amino-4-(N-succinocarboxamide)-imidazole. ATP + 1-(5-Phospho-D-ribosyl)-5-amino-4-imidazolecarboxylate + L-Aspartate <=> ADP + Orthophosphate + 1-(5'-Phosphoribosyl)-5-amino-4-(N-succinocarboxamide)-imidazole (R04591, EC 6.3.2.6). Catalysed by phosphoribosylaminoimidazole-succinocarboxamide synthase: ET445_05445.
9) 1-(5'-Phosphoribosyl)-5-amino-4-(N-succinocarboxamide)-imidazole <=> 1-(5'-Phosphoribosyl)-5-amino-4-imidazolecarboxamide. 1-(5'-Phosphoribosyl)-5-amino-4-(N-succinocarboxamide)-imidazole <=> Fumarate + 1-(5'-Phosphoribosyl)-5-amino-4-imidazolecarboxamide (R04559, EC 4.3.2.2). Catalysed by adenylosuccinate lyase: ET445_04265.
10) 1-(5'-Phosphoribosyl)-5-amino-4-imidazolecarboxamide <=> 1-(5'-Phosphoribosyl)-5-formamido-4-imidazolecarboxamide. 10-Formyltetrahydrofolate + 1-(5'-Phosphoribosyl)-5-amino-4-imidazolecarboxamide <=> Tetrahydrofolate + 1-(5'-Phosphoribosyl)-5-formamido-4-imidazolecarboxamide (R04560, EC 2.1.2.3). Catalysed by phosphoribosylaminoimidazolecarboxamide formyltransferase / IMP cyclohydrolase: purH (ET445_07620).
11) 1-(5'-Phosphoribosyl)-5-formamido-4-imidazolecarboxamide <=> IMP. IMP + H2O <=> 1-(5'-Phosphoribosyl)-5-formamido-4-imidazolecarboxamide (R01127, EC 3.5.4.10). Catalysed by phosphoribosylaminoimidazolecarboxamide formyltransferase / IMP cyclohydrolase: purH.

Reaction sequence 34 (genes listed for only part of it)
1) Acetyl-CoA + Oxaloacetate <=> Citrate. Citrate + CoA <=> Acetyl-CoA + H2O + Oxaloacetate (R00351, EC 2.3.3.1, 2.3.3.5). Catalysed by citrate synthase: ET445_09690; 2-methylcitrate synthase: ET445_02885.
2) Citrate <=> Isocitrate. Reaction R01325 then R01900 or R01324.
3) Isocitrate <=> 2-Oxoglutarate. Isocitrate + NADP+ <=> Oxalosuccinate + NADPH + H+ (R01899, EC 1.1.1.42). Catalysed by isocitrate dehydrogenase: ET445_07690. Then: Oxalosuccinate <=> 2-Oxoglutarate + CO2 (R00268, EC 1.1.1.42). Catalysed by isocitrate dehydrogenase: ET445_07690. Alternatively: Isocitrate + NADP+ <=> 2-Oxoglutarate + CO2 + NADPH + H+ (R00267, EC 1.1.1.42). Catalysed by isocitrate dehydrogenase: ET445_07690.
4) 2-Oxoglutarate + Enzyme N6-(lipoyl)lysine => [Dihydrolipoyllysine-residue succinyltransferase] S-succinyldihydrolipoyllysine. Reaction R00621 (ET445_15525), as in step 1 of reaction sequence 10. Then: Reaction R03316 (ET445_15525), as in step 1 of reaction sequence 10. Alternatively: Reaction R01700 (ET445_15525), as in step 1 of reaction sequence 10.
5) [Dihydrolipoyllysine-residue succinyltransferase] S-succinyldihydrolipoyllysine => Succinyl-CoA + Enzyme N6-(dihydrolipoyl)lysine. Reaction R02570 (ET445_15525), as in step 2 of reaction sequence 10.
6) Enzyme N6-(dihydrolipoyl)lysine <=> Enzyme N6-(lipoyl)lysine. Reaction R07618 (lpdA), as in step 3 of reaction sequence 10.
7) Succinyl-CoA <=> Succinate. Reaction R00405 (sucD, ET445_07570), as in step 4 of reaction sequence 10.
8) Succinate <=> Fumarate. Reaction R02164 (ET445_00760, ET445_05345, ET445_16085, ET445_05350, ET445_16090, ET445_05340, sdhC, ET445_16080), as in step 5 of reaction sequence 10.
9) Fumarate <=> (S)-Malate. Reaction R01082 (ET445_09210), as in step 6 of reaction sequence 10.
10) (S)-Malate <=> Oxaloacetate. Reaction R00342 (ET445_06485), as in step 7 of reaction sequence 10. Alternatively: Reaction R00361 (ET445_16675), as in step 7 of reaction sequence 10.

Reaction sequence 35 (genes listed for only part of it)
1) Chorismate <=> Isochorismate (R01717, EC 5.4.4.2). Catalysed by menaquinone-specific isochorismate synthase: ET445_01860.
2) Isochorismate <=> 2-Succinyl-5-enolpyruvyl-6-hydroxy-3-cyclohexene-1-carboxylate. Isochorismate + 2-Oxoglutarate <=> 2-Succinyl-5-enolpyruvyl-6-hydroxy-3-cyclohexene-1-carboxylate + CO2 (R08165, EC 2.2.1.9). Catalysed by 2-succinyl-5-enolpyruvyl-6-hydroxy-3-cyclohexene-1-carboxylate synthase: menD (ET445_01870).
3) 2-Succinyl-5-enolpyruvyl-6-hydroxy-3-cyclohexene-1-carboxylate <=> (1R,6R)-6-Hydroxy-2-succinylcyclohexa-2,4-diene-1-carboxylate. Reaction R08166.
4) (1R,6R)-6-Hydroxy-2-succinylcyclohexa-2,4-diene-1-carboxylate <=> 2-Succinylbenzoate. 2-Succinylbenzoate + H2O <=> (1R,6R)-6-Hydroxy-2-succinylcyclohexa-2,4-diene-1-carboxylate (R04031, EC 4.2.1.113). Catalysed by o-succinylbenzoate synthase: ET445_01915, menC (ET445_09330), menC (ET445_16940).
5) 2-Succinylbenzoate <=> 2-Succinylbenzoyl-CoA. ATP + 2-Succinylbenzoate + CoA <=> AMP + Diphosphate + 2-Succinylbenzoyl-CoA (R04030, EC 6.2.1.26). Catalysed by o-succinylbenzoate---CoA ligase: ET445_01890.
6) 2-Succinylbenzoyl-CoA <=> 1,4-Dihydroxy-2-naphthoyl-CoA. 2-Succinylbenzoyl-CoA <=> 1,4-Dihydroxy-2-naphthoyl-CoA + H2O (R07263, EC 4.1.3.36). Catalysed by naphthoate synthase: ET445_01895.
7) 1,4-Dihydroxy-2-naphthoyl-CoA <=> 1,4-Dihydroxy-2-naphthoate. 1,4-Dihydroxy-2-naphthoyl-CoA + H2O <=> 1,4-Dihydroxy-2-naphthoate + CoA (R07262, EC 3.1.2.28). Catalysed by 1,4-dihydroxy-2-naphthoyl-CoA hydrolase: ET445_05550.
8) 1,4-Dihydroxy-2-naphthoate + all-trans-Polyprenyl diphosphate <=> Demethylmenaquinol. all-trans-Polyprenyl diphosphate + 1,4-Dihydroxy-2-naphthoate <=> Demethylmenaquinol + Diphosphate + CO2 (R10757, EC 2.5.1.74). Catalysed by 1,4-dihydroxy-2-naphthoate polyprenyltransferase: ET445_01885.
9) Demethylmenaquinol <=> Menaquinol. Demethylmenaquinol + S-Adenosyl-L-methionine <=> Menaquinol + S-Adenosyl-L-homocysteine (R09736, EC 2.1.1.163). Catalysed by demethylmenaquinone methyltransferase / 2-methoxy-6-polyprenyl-1,4-benzoquinol methylase: ET445_01850.

Reaction sequence 36 (genes listed for only part of it)
1) D-Glyceraldehyde 3-phosphate + Pyruvate <=> 1-Deoxy-D-xylulose 5-phosphate. Pyruvate + D-Glyceraldehyde 3-phosphate <=> 1-Deoxy-D-xylulose 5-phosphate + CO2 (R05636, EC 2.2.1.7). Catalysed by 1-deoxy-D-xylulose-5-phosphate synthase: dxs (ET445_11515).
2) 1-Deoxy-D-xylulose 5-phosphate <=> 2-C-Methyl-D-erythritol 4-phosphate. 2-C-Methyl-D-erythritol 4-phosphate + NADP+ <=> 1-Deoxy-D-xylulose 5-phosphate + NADPH + H+ (R05688, EC 1.1.1.267). Catalysed by 1-deoxy-D-xylulose-5-phosphate reductoisomerase: ET445_15015.
3) 2-C-Methyl-D-erythritol 4-phosphate <=> 4-(Cytidine 5'-diphospho)-2-C-methyl-D-erythritol. 2-C-Methyl-D-erythritol 4-phosphate + CTP <=> 4-(Cytidine 5'-diphospho)-2-C-methyl-D-erythritol + Diphosphate (R05633, EC 2.7.7.60). Catalysed by 2-C-methyl-D-erythritol 4-phosphate cytidylyltransferase / 2-C-methyl-D-erythritol 2,4-cyclodiphosphate synthase: ET445_08035.
4) 4-(Cytidine 5'-diphospho)-2-C-methyl-D-erythritol <=> 2-Phospho-4-(cytidine 5'-diphospho)-2-C-methyl-D-erythritol. 4-(Cytidine 5'-diphospho)-2-C-methyl-D-erythritol + ATP <=> 2-Phospho-4-(cytidine 5'-diphospho)-2-C-methyl-D-erythritol + ADP (R05634, EC 2.7.1.148). Catalysed by 4-diphosphocytidyl-2-C-methyl-D-erythritol kinase: ET445_08635.
5) 2-Phospho-4-(cytidine 5'-diphospho)-2-C-methyl-D-erythritol <=> 2-C-Methyl-D-erythritol 2,4-cyclodiphosphate. 2-Phospho-4-(cytidine 5'-diphospho)-2-C-methyl-D-erythritol <=> 2-C-Methyl-D-erythritol 2,4-cyclodiphosphate + CMP (R05637, EC 4.6.1.12). Catalysed by 2-C-methyl-D-erythritol 4-phosphate cytidylyltransferase / 2-C-methyl-D-erythritol 2,4-cyclodiphosphate synthase: ET445_08035.
6) 2-C-Methyl-D-erythritol 2,4-cyclodiphosphate <=> 1-Hydroxy-2-methyl-2-butenyl 4-diphosphate. 2-C-Methyl-D-erythritol 2,4-cyclodiphosphate + 2 Reduced ferredoxin <=> 1-Hydroxy-2-methyl-2-butenyl 4-diphosphate + H2O + 2 Oxidized ferredoxin (R08689, EC 1.17.7.1). Catalysed by (E)-4-hydroxy-3-methylbut-2-enyl-diphosphate synthase: ET445_14900. Alternatively: 1-Hydroxy-2-methyl-2-butenyl 4-diphosphate + H2O + Oxidized flavodoxin <=> 2-C-Methyl-D-erythritol 2,4-cyclodiphosphate + Reduced flavodoxin (R10859, EC 1.17.7.3). Catalysed by (E)-4-hydroxy-3-methylbut-2-enyl-diphosphate synthase: ET445_14900.
7) 1-Hydroxy-2-methyl-2-butenyl 4-diphosphate <=> Isopentenyl diphosphate. 1-Hydroxy-2-methyl-2-butenyl 4-diphosphate + 2 Reduced ferredoxin + 2 H+ <=> Isopentenyl diphosphate + 2 Oxidized ferredoxin + H2O (R05884, EC 1.17.7.4). Catalysed by 4-hydroxy-3-methylbut-2-en-1-yl diphosphate reductase: ET445_09235.
8) Isopentenyl diphosphate <=> Dimethylallyl diphosphate. Reaction R01123.

Reaction sequence 37 (genes listed for only part of it)
1) Phenylacetic acid <=> Phenylacetyl-CoA. ATP + Phenylacetic acid + CoA <=> AMP + Diphosphate + Phenylacetyl-CoA (R02539, EC 6.2.1.30). Catalysed by phenylacetate-CoA ligase: paaF (ET445_05820).
2) Phenylacetyl-CoA <=> 2-(1,2-Epoxy-1,2-dihydrophenyl)acetyl-CoA. Phenylacetyl-CoA + Oxygen + NADPH + H+ <=> 2-(1,2-Epoxy-1,2-dihydrophenyl)acetyl-CoA + H2O + NADP+ (R09838, EC 1.14.13.149). Catalysed by ring-1,2-phenylacetyl-CoA epoxidase subunit PaaA: ET445_05830; ring-1,2-phenylacetyl-CoA epoxidase subunit PaaE: paaK (ET445_05845).
3) 2-(1,2-Epoxy-1,2-dihydrophenyl)acetyl-CoA <=> 2-Oxepin-2(3H)-ylideneacetyl-CoA (R09837, EC 5.3.3.18). Catalysed by 2-(1,2-epoxy-1,2-dihydrophenyl)acetyl-CoA isomerase: ET445_05010.
4) 2-Oxepin-2(3H)-ylideneacetyl-CoA <=> 3-Oxo-5,6-dehydrosuberyl-CoA semialdehyde. 2-Oxepin-2(3H)-ylideneacetyl-CoA + H2O <=> 3-Oxo-5,6-dehydrosuberyl-CoA semialdehyde (R09836, EC 3.3.2.12). Catalysed by oxepin-CoA hydrolase / 3-oxo-5,6-dehydrosuberyl-CoA semialdehyde dehydrogenase: paaZ (ET445_05775).
5) 3-Oxo-5,6-dehydrosuberyl-CoA semialdehyde <=> 3-Oxo-5,6-dehydrosuberyl-CoA. 3-Oxo-5,6-dehydrosuberyl-CoA semialdehyde + NADP+ + H2O <=> 3-Oxo-5,6-dehydrosuberyl-CoA + NADPH + H+ (R09820, EC 1.2.1.91). Catalysed by oxepin-CoA hydrolase / 3-oxo-5,6-dehydrosuberyl-CoA semialdehyde dehydrogenase: paaZ.
6) 3-Oxo-5,6-dehydrosuberyl-CoA <=> 5-Carboxy-2-pentenoyl-CoA. 3-Oxo-5,6-dehydrosuberyl-CoA + CoA <=> 5-Carboxy-2-pentenoyl-CoA + Acetyl-CoA (R09839, EC 2.3.1.223). Catalysed by 2-(1,2-epoxy-1,2-dihydrophenyl)acetyl-CoA isomerase: ET445_05010.
7) 5-Carboxy-2-pentenoyl-CoA <=> (3S)-3-Hydroxyadipyl-CoA. Reaction R06942.
8) (3S)-3-Hydroxyadipyl-CoA <=> 3-Oxoadipyl-CoA. (3S)-3-Hydroxyadipyl-CoA + NAD+ <=> 3-Oxoadipyl-CoA + NADH + H+ (R06941, EC 1.1.1.157, 1.1.1.35). Catalysed by 3-hydroxyacyl-CoA dehydrogenase: ET445_06035; 3-hydroxybutyryl-CoA dehydrogenase: ET445_06035, ET445_05770.
9) 3-Oxoadipyl-CoA <=> Succinyl-CoA. Succinyl-CoA + Acetyl-CoA <=> CoA + 3-Oxoadipyl-CoA (R00829, EC 2.3.1.16). Catalysed by acetyl-CoA acyltransferase: ET445_11535, ET445_16240.

Reaction sequence 38 (genes listed for only part of it)
1) GTP <=> 2,5-Diamino-6-(5-phospho-D-ribosylamino)pyrimidin-4(3H)-one. GTP + 4 H2O <=> Formate + 2,5-Diamino-6-(5-phospho-D-ribosylamino)pyrimidin-4(3H)-one + 2 Orthophosphate (R00425, EC 3.5.4.25). Catalysed by 3,4-dihydroxy 2-butanone 4-phosphate synthase / GTP cyclohydrolase II: ribA (ET445_16155).
2) 2,5-Diamino-6-(5-phospho-D-ribosylamino)pyrimidin-4(3H)-one <=> 5-Amino-6-(5'-phosphoribosylamino)uracil. Reaction R03459.
3) 5-Amino-6-(5'-phosphoribosylamino)uracil <=> 5-Amino-6-(5'-phospho-D-ribitylamino)uracil. Reaction R03458.
4) 5-Amino-6-(5'-phospho-D-ribitylamino)uracil <=> 5-Amino-6-(1-D-ribitylamino)uracil. 5-Amino-6-(5'-phospho-D-ribitylamino)uracil + H2O <=> 5-Amino-6-(1-D-ribitylamino)uracil + Orthophosphate (R07280, EC 3.1.3.104). Catalysed by 5-amino-6-(5-phospho-D-ribitylamino)uracil phosphatase: ET445_02425.
5) New starting compound: D-Ribulose 5-phosphate <=> L-3,4-Dihydroxybutan-2-one 4-phosphate. D-Ribulose 5-phosphate <=> L-3,4-Dihydroxybutan-2-one 4-phosphate + Formate (R07281, EC 4.1.99.12). Catalysed by 3,4-dihydroxy 2-butanone 4-phosphate synthase / GTP cyclohydrolase II: ribA.
6) 5-Amino-6-(1-D-ribitylamino)uracil + L-3,4-Dihydroxybutan-2-one 4-phosphate <=> 6,7-Dimethyl-8-(D-ribityl)lumazine. 5-Amino-6-(1-D-ribitylamino)uracil + L-3,4-Dihydroxybutan-2-one 4-phosphate <=> 6,7-Dimethyl-8-(D-ribityl)lumazine + 2 H2O + Orthophosphate (R04457, EC 2.5.1.78). Catalysed by 6,7-dimethyl-8-ribityllumazine synthase: ET445_16160.
7) 6,7-Dimethyl-8-(D-ribityl)lumazine <=> Riboflavin. 2 6,7-Dimethyl-8-(D-ribityl)lumazine <=> Riboflavin + 5-Amino-6-(1-D-ribitylamino)uracil (R00066, EC 2.5.1.9). Catalysed by riboflavin synthase: ET445_16150.
8) Riboflavin <=> FMN. ATP + Riboflavin <=> ADP + FMN (R00549, EC 2.7.1.26). Catalysed by riboflavin kinase / FMN adenylyltransferase: ET445_14805.
9) FMN <=> FAD. ATP + FMN <=> Diphosphate + FAD (R00161, EC 2.7.7.2). Catalysed by riboflavin kinase / FMN adenylyltransferase: ET445_14805.

Reaction sequence 39
1) L-Leucine <=> 4-Methyl-2-oxopentanoate. L-Leucine + 2-Oxoglutarate <=> 4-Methyl-2-oxopentanoate + L-Glutamate (R01090, EC 2.6.1.42). Catalysed by branched-chain amino acid aminotransferase: ET445_10465.

Name of this pathway: Metabolic pathways - Agromyces protaetiae
KEGG pathway agf01100
